One subsystem of iPP668 (opencobra/m_model_collection), a genome-scale metabolic model of an organism or community that the file does not name: 3 reactions.
The model file names no subsystems; reactions are grouped by the subsystem or pathway that their identifiers have in BiGG, VMH, KEGG or MetaCyc, so a group may be only a fragment of its pathway.

reaction | equation | compartment | EC | gene rule | PMID
L-Lactaldehyde:NADP+ 1-oxidoreductase | nadph + h + mthgxl => lald-L + nadp | cytoplasm | 1.1.1.283, 1.2.1.49 | - | -
Hydroxyacylglutathione hydrolase | h2o + lgt-S => gthrd + h + lac-D | cytoplasm | 3.1.2.6 | - | -
Lactoylglutathione lyase | gthrd + mthgxl => lgt-S | cytoplasm | 4.4.1.5 | - | -

Subsystem: Methylglyoxal Metabolism